A KEGG organism pathway
Organism: Streptococcus suis GZ1 (serotype 2) (Prokaryotes > Bacteria > Bacilli > Streptococcus)
Genes are placed on KEGG's reference pathway by orthology. The organism may not use every step.

Reaction sequence 1
1. Acetyl-CoA <=> Acetyl phosphate. Acetyl-CoA + Orthophosphate <=> CoA + Acetyl phosphate (R00230, EC 2.3.1.8). Catalysed by phosphate acetyltransferase: SSGZ1_0934.
2. Acetyl phosphate <=> Acetate. ATP + Acetate <=> ADP + Acetyl phosphate (R00315, EC 2.7.2.1). Catalysed by acetate kinase: SSGZ1_0128.

Name of this pathway: Taurine and hypotaurine metabolism - Streptococcus suis GZ1 (serotype 2)
KEGG pathway ssw00430
Class: Metabolism > Metabolism of other amino acids

Modules complete in this genome
Phosphate acetyltransferase-acetate kinase pathway, acetyl-CoA => acetate (M00579)
